One subsystem of Bacteroides fragilis 638R (cgj-tang/MAMBO_MCMC_run), a genome-scale metabolic model of Bacteroides fragilis 638R: 89 reactions and 83 genes.
The model file names no subsystems; reactions are grouped by the subsystem or pathway that their identifiers have in BiGG, VMH, KEGG or MetaCyc, so a group may be only a fragment of its pathway.

- apoprotein + CoA => acyl carrier protein + H+ + adenosine 3',5'-bismonophosphate(4-) in the cytosol. acyl-carrier protein synthase (EC 2.7.8.7), no gene assigned.
- chorismate + L-glutamine => 4-amino-4-deoxychorismate + L-glutamate(1-) in the cytosol. 4-amino-4-deoxychorismate synthase (EC 2.6.1.85), encoded by 862962.26.peg.2398 or 862962.26.peg.2758 or 862962.26.peg.2758.
- 4-amino-4-deoxychorismate => 4-Aminobenzoate + H+ + pyruvate in the cytosol. 4-aminobenzoate synthase (EC 4.1.3.38), encoded by 862962.26.peg.2399.
- 4-Aminobenzoate + 6-hydroxymethyl-dihydropterin pyrophosphate => Dihydropteroate + Diphosphate in the cytosol. dihydropteroate synthase (EC 2.5.1.15), encoded by 862962.26.peg.474.
- ATP + Dihydropteroate + L-glutamate(1-) => ADP + 7,8-Dihydrofolate + H+ + phosphate in the cytosol. dihydrofolate synthase (EC 6.3.2.12), encoded by 862962.26.peg.2948 and 862962.26.peg.2948.
- 7,8-Dihydrofolate + H+ + NADPH <=> NADP+ + 5,6,7,8-Tetrahydrofolate in the cytosol. dihydrofolate reductase (EC 1.5.1.3), encoded by 862962.26.peg.1390 or 862962.26.peg.3693 or 862962.26.peg.4624.
- Glyceraldehyde 3-phosphate + H+ + pyruvate => CO2 + 1-deoxy-D-xylulose 5-phosphate in the cytosol. 1-deoxy-D-xylulose 5-phosphate synthase (EC 4.1.3.37), encoded by 862962.26.peg.4354 or 862962.26.peg.874.
- 1-deoxy-D-xylulose 5-phosphate + NAD+ + O-Phospho-4-hydroxy-L-threonine => CO2 + 2 H2O + H+ + NADH + Pyridoxine 5'-phosphate + phosphate in the cytosol. Pyridoxine 5-phosphate synthase (EC 2.6.99.2), encoded by 862962.26.peg.3962.
- NAD+ + Pyridoxine 5'-phosphate => H+ + NADH + Pyridoxal 5'-phosphate in the cytosol. pyridoxine 5-phosphate oxidase (anaerboic (EC 1.4.3.5), encoded by 862962.26.peg.1481.
- ATP + L-cysteine + 1-deoxy-D-xylulose 5-phosphate + L-tyrosine => 4-Hydroxy-benzyl alcohol + 4-Methyl-5-(2-phosphoethyl)-thiazole + L-alanine + AMP + CO2 + H2O + H+ + Diphosphate in the cytosol. thiazole phosphate synthesis, encoded by 862962.26.peg.2625 and 862962.26.peg.2621 and (862962.26.peg.2624 or 862962.26.peg.3887) and 862962.26.peg.2619.
- 2-Methyl-4-amino-5-hydroxymethylpyrimidine diphosphate + 4-Methyl-5-(2-phosphoethyl)-thiazole + H+ => Diphosphate + Thiamin monophosphate in the cytosol. thiamine-phosphate diphosphorylase (EC 2.5.1.3), encoded by 862962.26.peg.2626 or 862962.26.peg.2620.
- ATP + Thiamin monophosphate => ADP + Thiamine diphosphate in the cytosol. thiamine-phosphate kinase (EC 2.7.4.16), encoded by 862962.26.peg.3430.
- L-alanine + H+ + Pimeloyl-CoA <=> 8-Amino-7-oxononanoate + CO2 + CoA in the cytosol. 8-amino-7-oxononanoate synthase (EC 2.3.1.47), encoded by 862962.26.peg.1624 or 862962.26.peg.2022.
- 8-Amino-7-oxononanoate + S-Adenosyl-L-methionine <=> S-Adenosyl-4-methylthio-2-oxobutanoate + 7,8-Diaminononanoate in the cytosol. adenosylmethionine-8-amino-7-oxononanoate transaminase (EC 2.6.1.62), encoded by 862962.26.peg.1625.
- ATP + CO2 + 7,8-Diaminononanoate => ADP + Dethiobiotin + 3 H+ + phosphate in the cytosol. dethiobiotin synthase (EC 6.3.3.3), encoded by 862962.26.peg.1622.
- S-Adenosyl-L-methionine + Dethiobiotin + Sulfur => Biotin + 5-Deoxyadenosine + H+ + L-methionine in the cytosol. Biotin synthase (EC 2.8.1.6), encoded by 862962.26.peg.1625.
- 5-Deoxyadenosine + H2O => 5-deoxyribose + Adenine in the cytosol. 5-deoxyadenosine nuclosidase, no gene assigned.
- ATP + L-glutamate(1-) + tRNA (Glu) => AMP + L-Glutamyl-tRNA(Glu) + Diphosphate in the cytosol. Glutamyl-tRNA synthetase (EC 6.1.1.17), encoded by 862962.26.peg.4244.
- L-glutamate(1-) + 2-Oxo-3-hydroxy-4-phosphobutanoate <=> 2-Oxoglutarate + O-Phospho-4-hydroxy-L-threonine in the cytosol. O-Phospho-4-hydroxy-L-threonine:2-oxoglutarate aminotransferase (EC 2.6.1.52), encoded by 862962.26.peg.2176.
- H2O + O-Phospho-4-hydroxy-L-threonine => 4-Hydroxy-L-threonine + phosphate in the cytosol. 4-Hydroxy-L-threonine synthase (EC 4.2.3.1), encoded by 862962.26.peg.625.
- Adenosyl cobyrinate diamide + 4 ATP + 4 L-glutamine + 4 H2O => adenosyl-cobyric acid + 4 ADP + 4 L-glutamate(1-) + 4 H+ + 4 phosphate in the cytosol. adenosylcobyric acid synthase (glutamine-hydrolysing) (EC 6.3.5.10), encoded by 862962.26.peg.2547.
- 5-amino-1-(5-phospho-D-ribosyl)imidazole + H2O + NAD+ => 4-Amino-2-methyl-5-phosphomethylpyrimidine + 2 Formate + 3 H+ + NADH in the cytosol. 4-amino-2-methyl-5-phosphomethylpyrimidine synthetase, no gene assigned.
- 4-Amino-2-methyl-5-phosphomethylpyrimidine + ATP => 2-Methyl-4-amino-5-hydroxymethylpyrimidine diphosphate + ADP in the cytosol. phosphomethylpyrimidine kinase (EC 2.7.4.7), no gene assigned.
- 5-Amino-6-(5-phosphoribosylamino)uracil + H+ + NADPH => 5-Amino-6-(5-phosphoribitylamino)uracil + NADP+ in the cytosol. 5-amino-6-(5-phosphoribosylamino)uracil reductase (EC 1.1.1.193), encoded by 862962.26.peg.531.
- 5-Amino-6-(5-phosphoribitylamino)uracil + H2O => 4-(1-D-Ribitylamino)-5-aminouracil + phosphate in the cytosol. pyrimidine phosphatase (EC 3.1.3.-), no gene assigned.
- 4-(1-D-Ribitylamino)-5-aminouracil + 3,4-dihydroxy-2-butanone 4-phosphate => 6,7-Dimethyl-8-(1-D-ribityl)lumazine + 2 H2O + phosphate in the cytosol. riboflavin synthase (EC 2.5.1.9), encoded by 862962.26.peg.953.
- 2 6,7-Dimethyl-8-(1-D-ribityl)lumazine => 4-(1-D-Ribitylamino)-5-aminouracil + Riboflavin in the cytosol. riboflavin synthase (EC 2.5.1.9), encoded by 862962.26.peg.2860.
- ATP + Riboflavin => ADP + FMN + H+ in the cytosol. riboflavin kinase (EC 2.7.1.26), encoded by 862962.26.peg.4414 and 862962.26.peg.4414.
- ATP + FMN + H+ => FAD + Diphosphate in the cytosol. FMN adenylyltransferase (EC 2.7.7.2), encoded by 862962.26.peg.4414 and 862962.26.peg.4414.
- FMN + H+ + NADPH => Reduced FMN + NADP+ in the cytosol. FMN reductase (EC 1.5.1.29), encoded by 862962.26.peg.3838 or 862962.26.peg.2182 or 862962.26.peg.3118.
- L-aspartate(1-) + H+ => beta-alanine + CO2 in the cytosol. aspartate 1-decarboxylase (EC 4.1.1.15), encoded by 862962.26.peg.1005.
- beta-alanine + ATP + (R)-Pantoate => AMP + H+ + (R)-Pantothenate + Diphosphate in the cytosol. pantothenate synthase (EC 6.3.2.1), encoded by 862962.26.peg.1004.
- ATP + (R)-Pantothenate => D-4'-Phosphopantothenate + ADP + H+ in the cytosol. pantothenate kinase (EC 2.7.1.33), encoded by 862962.26.peg.1072.
- L-aspartate(1-) + Fumarate => H+ + Iminoaspartate + Succinate in the cytosol. L-aspartate oxidase (EC 1.4.3.16), no gene assigned.
- Dihydroxyacetone phosphate + Iminoaspartate => 2 H2O + phosphate + quinolinate(2-) in the cytosol. quinolinate synthase (EC 4.1.99.-), encoded by 862962.26.peg.4747.
- 2 H+ + 5-Phospho-alpha-D-ribose 1-diphosphate + quinolinate(2-) => CO2 + Nicotinate D-ribonucleotide + Diphosphate in the cytosol. nicotinate-nucleotide diphosphorylase (carboxylating) (EC 2.4.2.19), encoded by 862962.26.peg.1495.
- 5,6-Dimethylbenzimidazole + Nicotinate D-ribonucleotide => N1-(5-Phospho-alpha-D-ribosyl)-5,6-dimethylbenzimidazole + H+ + Nicotinate in the cytosol. Nicotinate-nucleotide dimethylbenzimidazole phosphoribosyltransferase (EC 2.4.2.21), encoded by 862962.26.peg.2542.
- N1-(5-Phospho-alpha-D-ribosyl)-5,6-dimethylbenzimidazole + H2O => phosphate + N1-(alpha-D-ribosyl)-5,6-dimethylbenzimidazole in the cytosol. alpha-ribazole 5-phosphate phosphatase (EC 3.1.3.-), encoded by 862962.26.peg.2544.
- Adenosine-GDP-cobinamide + N1-(alpha-D-ribosyl)-5,6-dimethylbenzimidazole => Adenosylcobalamin + GMP + H+ in the cytosol. Adenosylcobalamin 5-phosphate synthase (EC 3.1.3.73), encoded by 862962.26.peg.2543.
- ATP + Cob(I)alamin + H+ <=> Adenosylcobalamin + triphosphate(5-) in the cytosol. cob(I)alamin adenosyltransferase (EC 2.5.1.17), encoded by 862962.26.peg.4312 or 862962.26.peg.2557.
- ATP + Cobinamide + H+ <=> Adenosyl cobinamide + triphosphate(5-) in the cytosol. Cobinamide adenyltransferase (EC 2.5.1.17), encoded by 862962.26.peg.4312 or 862962.26.peg.2557.
- Adenosyl cobinamide + ATP => Adenosyl cobinamide phosphate + ADP + H+ in the cytosol. Adenosyl cobinamide kinase (EC 2.7.1.156), encoded by 862962.26.peg.2541.
- Adenosyl cobinamide phosphate + GTP + H+ => Adenosine-GDP-cobinamide + Diphosphate in the cytosol. Adenosyl cobinamide phosphate guanyltransferase (EC 2.7.1.156), encoded by 862962.26.peg.2541.
- L-aspartate(1-) + O2 => Hydrogen peroxide + H+ + Iminoaspartate in the cytosol. L-aspartate oxidase (EC 1.4.3.16), encoded by 862962.26.peg.21.
- chorismate => 4-hydroxybenzoate + pyruvate in the cytosol. Chorismate pyruvate lyase (EC 4.1.3.40), no gene assigned.
- S-Adenosyl-L-methionine + cobalt-precorrin 2 => S-Adenosyl-L-homocysteine + cobalt-precorrin 3 + H+ in the cytosol. precorrin-2 C20-methyltransferase (EC 2.1.1.130), encoded by 862962.26.peg.2348.
- S-Adenosyl-L-methionine + cobalt-precorrin 3 => S-Adenosyl-L-homocysteine + cobalt-precorrin 4 in the cytosol. precorrin-3B C17-methyltransferase (EC 2.1.1.131), encoded by 862962.26.peg.2574.
- cobalt-precorrin 6 + H+ + NADPH => cobalt-dihydro-precorrin 6 + NADP+ in the cytosol. precorrin-6A reductase (EC 1.3.1.54), encoded by 862962.26.peg.2577.
- 2 S-Adenosyl-L-methionine + Coproporphyrinogen III => 2 CO2 + 2 5-Deoxyadenosine + 2 L-methionine + Protoporphyrinogen IX in the cytosol. Oxygen Independent coproporphyrinogen-III oxidase (EC 1.3.99.22), encoded by 862962.26.peg.1979.
- D-ribulose 5-phosphate(2-) => 3,4-dihydroxy-2-butanone 4-phosphate + Formate + H+ in the cytosol. 3,4-Dihydroxy-2-butanone-4-phosphate synthase (EC 4.1.99.12), encoded by 862962.26.peg.608 and (862962.26.peg.608 or 862962.26.peg.1139).
- ATP + Dephospho-CoA => ADP + CoA + H+ in the cytosol. dephospho-CoA kinase (EC 2.7.1.24), encoded by 862962.26.peg.1232.
- D-Erythrose 4-phosphate + H2O + NAD+ <=> 4-Phospho-D-erythronate + 2 H+ + NADH in the cytosol. Erythrose 4-phosphate dehydrogenase (EC 1.2.1.72), encoded by 862962.26.peg.963.
- 4-Phospho-D-erythronate + NAD+ <=> H+ + NADH + 2-Oxo-3-hydroxy-4-phosphobutanoate in the cytosol. Erythronate 4-phosphate (4per) dehydrogenase (EC 1.1.1.290), encoded by 862962.26.peg.171.
- L-Glutamate 1-semialdehyde <=> 5-Amino-4-oxopentanoate in the cytosol. glutamate-1-semialdehyde aminotransferase (EC 5.4.3.8), encoded by 862962.26.peg.3920.
- GTP + H2O => 7,8-dihydroneopterin 3'-triphosphate(4-) + Formate + H+ in the cytosol. GTP cyclohydrolase I (EC 3.5.4.16), encoded by 862962.26.peg.3959.
- ATP + GTP => AMP + Guanosine 3-diphosphate 5-triphosphate + H+ in the cytosol. GTP diphosphokinase (EC 2.7.6.5), encoded by 862962.26.peg.762 or 862962.26.peg.2324.
- 4-Methyl-5-(2-hydroxyethyl)-thiazole + ATP => 4-Methyl-5-(2-phosphoethyl)-thiazole + ADP + H+ in the cytosol. hydroxyethylthiazole kinase (EC 2.7.1.50), encoded by 862962.26.peg.2786.
- 4-Amino-5-hydroxymethyl-2-methylpyrimidine + ATP => 4-Amino-2-methyl-5-phosphomethylpyrimidine + ADP + H+ in the cytosol. hydroxymethylpyrimidine kinase (ATP) (EC 2.7.1.49), no gene assigned.
- 6-hydroxymethyl dihydropterin + ATP => 6-hydroxymethyl-dihydropterin pyrophosphate + AMP + H+ in the cytosol. 6-hydroxymethyl-dihydropterin pyrophosphokinase (EC 2.7.6.3), encoded by 862962.26.peg.2380 or 862962.26.peg.58.
- chorismate <=> Isochorismate in the cytosol. isochorismate synthase (EC 5.4.99.6), encoded by 862962.26.peg.1330 or 862962.26.peg.1330.
- H2O + Isochorismate => 2,3-Dihydro-2,3-dihydroxybenzoate + pyruvate in the cytosol. isochorismatase (EC 3.3.2.1), encoded by 862962.26.peg.3490 or 862962.26.peg.2054.
- 2-C-methyl-D-erythritol 4-phosphate + CTP + H+ => 4-(cytidine 5-diphospho)-2-C-methyl-D-erythritol + Diphosphate in the cytosol. 2-C-methyl-D-erythritol 4-phosphate cytidylyltransferase (EC 2.7.7.60), encoded by 862962.26.peg.3967.
- 4-(cytidine 5-diphospho)-2-C-methyl-D-erythritol + ATP => 2-phospho-4-(cytidine 5-diphospho)-2-C-methyl-D-erythritol + ADP + H+ in the cytosol. 4-(cytidine 5-diphospho)-2-C-methyl-D-erythritol kinase (EC 2.7.1.148), encoded by 862962.26.peg.2677.
- 2-phospho-4-(cytidine 5-diphospho)-2-C-methyl-D-erythritol => 2-C-methyl-D-erythritol 2,4-cyclodiphosphate + CMP in the cytosol. 2-C-methyl-D-erythritol 2,4-cyclodiphosphate synthase (EC 4.6.1.12), encoded by 862962.26.peg.4013.
- 2-C-methyl-D-erythritol 2,4-cyclodiphosphate + NADH => 1-hydroxy-2-methyl-2-(E)-butenyl 4-diphosphate + H2O + NAD+ in the cytosol. 2C-methyl-D-erythritol 2,4 cyclodiphosphate dehydratase (EC 1.17.7.1), encoded by 862962.26.peg.4434.
- 1-hydroxy-2-methyl-2-(E)-butenyl 4-diphosphate + H+ + NADH => Dimethylallyl diphosphate + H2O + NAD+ in the cytosol. 1-hydroxy-2-methyl-2-(E)-butenyl 4-diphosphate reductase (dmpp) (EC 1.17.1.2), encoded by 862962.26.peg.3705.
- Dimethylallyl diphosphate + Isopentenyl diphosphate => Geranyl diphosphate + Diphosphate in the cytosol. dimethylallyltranstransferase (EC 2.5.1.1), encoded by (862962.26.peg.91 or 862962.26.peg.3702) and 862962.26.peg.91 and (862962.26.peg.91 or 862962.26.peg.3702) and (862962.26.peg.91 or 862962.26.peg.3702).
- Geranyl diphosphate + Isopentenyl diphosphate => Farnesyl diphosphate + Diphosphate in the cytosol. geranyltranstransferase (EC 2.5.1.10), encoded by (862962.26.peg.91 or 862962.26.peg.3702) and 862962.26.peg.91 and (862962.26.peg.91 or 862962.26.peg.3702) and (862962.26.peg.91 or 862962.26.peg.3702).
- Isopentenyl diphosphate <=> Dimethylallyl diphosphate in the cytosol. isopentenyl-diphosphate D-isomerase (EC 5.3.3.2), encoded by 862962.26.peg.3877.
- 1-hydroxy-2-methyl-2-(E)-butenyl 4-diphosphate + H+ + NADH => H2O + Isopentenyl diphosphate + NAD+ in the cytosol. 1-hydroxy-2-methyl-2-(E)-butenyl 4-diphosphate reductase (ipdp) (EC 1.17.1.2), encoded by 862962.26.peg.3705.
- 3-methyl-2-oxobutanoate + H2O + 5,10-Methylenetetrahydrofolate => 2-Dehydropantoate + 5,6,7,8-Tetrahydrofolate in the cytosol. 3-methyl-2-oxobutanoate hydroxymethyltransferase (EC 2.1.2.11), encoded by 862962.26.peg.2321.
- ATP + NAD+ => ADP + H+ + NADP+ in the cytosol. NAD kinase (EC 2.7.1.23), encoded by 862962.26.peg.3973.
- ATP + Deamino-NAD+ + Ammonium => AMP + H+ + NAD+ + Diphosphate in the cytosol. NAD synthase (nh3) (EC 6.3.1.5), encoded by 862962.26.peg.3123.
- 2-Octaprenyl-6-methoxyphenol + 2 ATP + 3 H2O + NAD+ => 2-Octaprenyl-6-methoxy-1,4-benzoquinol + 2 ADP + 3 H+ + NADH + 2 phosphate in the cytosol. 2-octaprenyl-6-methoxyphenol hydroxylase (anaerobic) (EC 1.14.13.-), no gene assigned.
- 2-Octaprenyl-6-methoxy-1,4-benzoquinol + S-Adenosyl-L-methionine => 2-Octaprenyl-3-methyl-6-methoxy- 1,4-benzoquinol + S-Adenosyl-L-homocysteine + H+ in the cytosol. 2-Octaprenyl-6-methoxy-benzoquinol methylase (EC 2.1.1.201), no gene assigned.
- 2-Octaprenyl-3-methyl-6-methoxy- 1,4-benzoquinol + 2 ATP + 3 H2O + NAD+ => 2-Octaprenyl-3-methyl-5-hydroxy-6-methoxy-1,4-benzoquinol + 2 ADP + 3 H+ + NADH + 2 phosphate in the cytosol. 2-Octaprenyl-3-methyl-6-methoxy-1,4-benzoquinol hydroxylase (anaerobic) (EC 1.14.13.-), no gene assigned.
- 2-Octaprenyl-3-methyl-5-hydroxy-6-methoxy-1,4-benzoquinol + S-Adenosyl-L-methionine => S-Adenosyl-L-homocysteine + H+ + Ubiquinol-8 in the cytosol. 3-Dimethylubiquinonol 3-methyltransferase (EC 2.1.1.64), no gene assigned.
- 2-Octaprenylphenol + 2 ATP + 3 H2O + NAD+ => 2-Octaprenyl-6-hydroxyphenol + 2 ADP + 3 H+ + NADH + 2 phosphate in the cytosol. 2-Octaprenylphenol hydroxylase (anaerobic), no gene assigned.
- N-((R)-4-Phosphopantothenoyl)-L-cysteine + H+ => CO2 + Pantetheine 4'-phosphate in the cytosol. phosphopantothenoylcysteine decarboxylase (EC 4.1.1.36), encoded by 862962.26.peg.2953 and 862962.26.peg.2953.
- H2O + Guanosine 3,5-bis(diphosphate) => GDP + Diphosphate in the cytosol. guanosine-3,5-bis(diphosphate) 3-diphosphatase (EC 3.1.7.2), encoded by 862962.26.peg.762.
- ATP + Pyridoxamine => ADP + H+ + Pyridoxamine 5'-phosphate in the cytosol. pyridoxamine kinase (EC 4.2.3.12), encoded by 862962.26.peg.3551.
- ATP + Pyridoxal => ADP + H+ + Pyridoxal 5'-phosphate in the cytosol. pyridoxal kinase (EC 1.4.3.6), encoded by 862962.26.peg.3551.
- ATP + Pyridoxine => ADP + H+ + Pyridoxine 5'-phosphate in the cytosol. pyridoxine kinase (EC 3.4.2.1), encoded by 862962.26.peg.3551.
- 2-Succinyl-5-enolpyruvyl-6-hydroxy-3-cyclohexene-1-carboxylate => 2-Succinyl-6-hydroxy-2,4-cyclohexadiene-1-carboxylate + pyruvate in the cytosol. 2-succinyl-6-hydroxy-2,4-cyclohexadiene-1-carboxylate synthase (EC 4.2.99.20), no gene assigned.
- 2-Succinyl-6-hydroxy-2,4-cyclohexadiene-1-carboxylate => H2O + o-Succinylbenzoate in the cytosol. O-succinylbenzoate-CoA synthase (EC 4.2.1.-), encoded by 862962.26.peg.1334.
- ATP + CoA + o-Succinylbenzoate => AMP + Diphosphate + O-Succinylbenzoyl-CoA in the cytosol. o-succinylbenzoate-CoA ligase (EC 6.2.1.26), encoded by 862962.26.peg.1335.
- O-Succinylbenzoyl-CoA => CoA + 1,4-Dihydroxy-2-naphthoate in the cytosol. naphthoate synthase (EC 4.1.3.36), encoded by 862962.26.peg.1333.
- 1,4-Dihydroxy-2-naphthoate + H+ + all-trans-Octaprenyl diphosphate => 2-Demethylmenaquinol 8 + CO2 + Diphosphate in the cytosol. 1,4-dihydroxy-2-naphthoate octaprenyltransferase (EC 2.5.1.74), encoded by 862962.26.peg.3668.
- ATP + Thiamin => ADP + H+ + Thiamin monophosphate in the cytosol. thiamine kinase (EC 2.7.1.89), no gene assigned.

Subsystem: Cofactor and Prosthetic Group Biosynthesis